# Teichoic acid biosynthesis - Escherichia coli O26:H11 11368 (EHEC)
KEGG pathway eoj00552
Organism: Escherichia coli O26:H11 11368 (EHEC) (Prokaryotes > Bacteria > Enterobacteria > Escherichia)
The steps and any description are KEGG's general ones. This genome's genes are matched to them by orthology.
Class: Metabolism > Glycan biosynthesis and metabolism

Teichoic acids (TAs) are a class of cell surface glycopolymers found in the cell wall of Gram-positive bacteria. They are anionic polymers consisting of glycerol phosphate (GroP) or ribitol phosphate (RboP) repeat units linked by phosphodiester bonds. There are two types of teichoic acids: wall teichoic acid (WTA), which is attached to peptidoglycan by a disaccharide linkage unit, and lipoteichoic acid (LTA), which is attached to the plasma membrane by the Glc-DAG anchor. The repat units of both WTA and LTA may further be modified by glycosyl residues and/or D-alanine esters, generating structural variations.

Reactions
  di-trans,poly-cis-Undecaprenyl diphosphate => di-trans,poly-cis-Undecaprenyl phosphate. di-trans,poly-cis-Undecaprenyl diphosphate + H2O <=> di-trans,poly-cis-Undecaprenyl phosphate + Orthophosphate (R05627, EC 3.6.1.27). Catalysed by undecaprenyl-diphosphatase: bacA (ECO26_4159); undecaprenyl-diphosphatase: ybjG (ECO26_0968).
  UDP-N-acetyl-D-glucosamine + di-trans,poly-cis-Undecaprenyl phosphate => N-Acetyl-alpha-D-glucosaminyl-diphospho-ditrans,octacis-undecaprenol. UDP-N-acetyl-D-glucosamine + di-trans,poly-cis-Undecaprenyl phosphate <=> N-Acetyl-alpha-D-glucosaminyl-diphospho-ditrans,octacis-undecaprenol + UMP (R12859, EC 2.7.8.33). Catalysed by UDP-GlcNAc:undecaprenyl-phosphate/decaprenyl-phosphate GlcNAc-1-phosphate transferase: rfe (ECO26_4802).
